model_spneumoniaeR6 (BioSystemsUM/biomeneco): Reactions with no subsystem
Organism: an organism or community that the file does not name
88 reactions and 21 genes.

1. EX_C00001_out_b
   C00001 H2O <=>  (outacellular)

2. EX_C00262_out_b
   C00262 Hypoxanthine <=>  (outacellular)

3. EX_C00124_out_b
   C00124 D-Galactose <=>  (outacellular)

4. EX_C00140_out_b
   C00140 N-Acetyl-D-glucosamine <=>  (outacellular)

5. EX_C00106_out_b
   C00106 Uracil <=>  (outacellular)

6. EX_Biomass_out_b
   Biomass_Biomass <=>  (outacellular)

7. EX_C00159_out_b
   C00159 D-Mannose <=>  (outacellular)

8. EX_C00047_out_b
   C00047 L-Lysine <=>  (outacellular)

9. EX_C00147_out_b
   C00147 Adenine <=>  (outacellular)

10. EX_C00255_out_b
   C00255 Riboflavin <=>  (outacellular)

11. EX_C00041_out_b
   C00041 L-Alanine <=>  (outacellular)

12. EX_C00186_out_b
   C00186 (S)-Lactate <=>  (outacellular)

13. EX_C00022_out_b
   C00022 Pyruvate <=>  (outacellular)

14. EX_C00025_out_b
   C00025 L-Glutamate <=>  (outacellular)

15. EX_C00033_out_b
   C00033 Acetate <=>  (outacellular)

16. EX_C00378_out_b
   C00378 Thiamine <=>  (outacellular)

17. EX_C00153_out_b
   C00153 Nicotinamide <=>  (outacellular)

18. EX_C00183_out_b
   C00183 L-Valine <=>  (outacellular)

19. EX_C00014_out_b
   C00014 NH3 <=>  (outacellular)

20. EX_C01330_out_b
   C01330_Sodium cation_Na <=>  (outacellular)

21. EX_C00011_out_b
   C00011 CO2 <=>  (outacellular)

22. EX_C03089_in_b
   C03089 5-Methylthio-D-ribose <=>  (outacellular)

23. EX_C00073_out_b
   C00073 L-Methionine <=>  (outacellular)

24. EX_C00027_out_b
   C00027_Hydrogen peroxide_H2O2 <=>  (outacellular)

25. EX_C00492_out_b
   C00492 Raffinose <=>  (outacellular)

26. EX_C00504_out_b
   C00504 Folate <=>  (outacellular)

27. EX_C00079_out_b
   C00079 L-Phenylalanine <=>  (outacellular)

28. EX_C00134_out_b
   C00134 Putrescine <=>  (outacellular)

29. EX_C00750_out_b
   C00750 Spermine <=>  (outacellular)

30. EX_C00062_out_b
   C00062 L-Arginine <=>  (outacellular)

31. EX_C00065_out_b
   C00065 L-Serine <=>  (outacellular)

32. EX_C00120_out_b
   C00120 Biotin <=>  (outacellular)

33. EX_C00123_out_b
   C00123 L-Leucine <=>  (outacellular)

34. EX_C00049_out_b
   C00049 L-Aspartate <=>  (outacellular)

35. EX_C00082_out_b
   C00082 L-Tyrosine <=>  (outacellular)

36. EX_C01762_out_b
   C01762 Xanthosine <=>  (outacellular)

37. EX_C00135_out_b
   C00135 L-Histidine <=>  (outacellular)

38. EX_C00188_out_b
   C00188 L-Threonine <=>  (outacellular)

39. EX_C00243_out_b
   C00243 Lactose <=>  (outacellular)

40. EX_C00288_out_b
   C00288 HCO3- <=>  (outacellular)

41. EX_C00864_out_b
   C00864 Pantothenate <=>  (outacellular)

42. EX_C00148_out_b
   C00148 L-Proline <=>  (outacellular)

43. EX_C00009_out_b
   C00009 Orthophosphate <=>  (outacellular)

44. EX_C00266_out_b
   C00266 Glycolaldehyde <=>  (outacellular)

45. EX_C00058_out_b
   C00058 Formate <=>  (outacellular)

46. EX_C00097_out_b
   C00097 L-Cysteine <=>  (outacellular)

47. EX_C00152_out_b
   C00152 L-Asparagine <=>  (outacellular)

48. EX_C00089_out_b
   C00089 Sucrose <=>  (outacellular)

49. EX_C00064_out_b
   C00064 L-Glutamine <=>  (outacellular)

50. EX_C00078_out_b
   C00078 L-Tryptophan <=>  (outacellular)

51. EX_C01613_out_b
   C01613 Stachyose <=>  (outacellular)

52. EX_C00122_out_b
   C00122 Fumarate <=>  (outacellular)

53. EX_C00059_out_b
   C00059 Sulfate <=>  (outacellular)

54. EX_C00114_out_b
   C00114 Choline <=>  (outacellular)

55. EX_C00267_out_b
   C00267 alpha-D-Glucose <=>  (outacellular)

56. EX_C00469_out_b
   C00469 Ethanol <=>  (outacellular)

57. EX_C00253_out_b
   C00253 Nicotinate <=>  (outacellular)

58. EX_C00080_out_b
   C00080 H+ <=>  (outacellular)

59. EX_C00116_out_b
   C00116 Glycerol <=>  (outacellular)

60. EX_C00037_out_b
   C00037 Glycine <=>  (outacellular)

61. EX_C00042_out_b
   C00042 Succinate <=>  (outacellular)

62. EX_C00242_out_b
   C00242 Guanine <=>  (outacellular)

63. EX_C00250_out_b
   C00250 Pyridoxal <=>  (outacellular)

64. EX_C14818_out_b
   C14818 Fe2+ <=>  (outacellular)

65. EX_C00392_out_b
   C00392 Mannitol <=>  (outacellular)

66. EX_C00407_out_b
   C00407 L-Isoleucine <=>  (outacellular)

67. EX_C00007_out_b
   C00007 Oxygen <=>  (outacellular)

68. alpha-D-Glucosamine1-phosphate<=>D-Glucosamine6-phosphate (R02060_C3_in), EC 5.4.2.10
   alpha-D-Glucosamine 1-phosphate <=> D-Glucosamine 6-phosphate  (inlasmic)
   Genes: glmM [spr1417]
   KEGG R02060

69. D-Glucosamine6-phosphate+H2O=>beta-D-Fructose6-phosphate+NH3 (R00765_C3_in), EC 3.5.99.6
   H2O + D-Glucosamine 6-phosphate => beta-D-Fructose 6-phosphate + NH3  (inlasmic)
   Genes: nagB [spr1272]
   KEGG R00765

70. 3-Phospho-D-glyceroylphosphate+H2O=>3-Phospho-D-glycerate+Orthophosphate (R01515_C3_in), EC 3.6.1.7
   H2O + 3-Phospho-D-glyceroyl phosphate => Orthophosphate + 3-Phospho-D-glycerate  (inlasmic)
   Genes: acyP [spr1789]
   KEGG R01515

71. Diphosphate+H2O=>2Orthophosphate (R00004_C3_in), EC 3.6.1.1
   H2O + Diphosphate => 2 Orthophosphate  (inlasmic)
   Genes: ppaC [spr1389]
   KEGG R00004

72. ATP+Thiamine=>AMP+Thiamindiphosphate (R00619_C3_in), EC 2.7.6.2
   Thiamine + ATP => AMP + Thiamin diphosphate  (inlasmic)
   Genes: spr1796
   KEGG R00619

73. Sedoheptulose7-phosphate+Thiamindiphosphate<=>alpha,beta-Dihydroxyethyl-TPP+D-Ribose5-phosphate+H+ (R06863_C3_in), EC 2.2.1.1
   Thiamin diphosphate + Sedoheptulose 7-phosphate <=> alpha,beta-Dihydroxyethyl-TPP + H+ + D-Ribose 5-phosphate  (inlasmic)
   Genes: tktA [spr1841] or tktN [spr1937] or tktC [spr1936]
   KEGG R06863

74. D-Xylulose5-phosphate+Thiamindiphosphate=>alpha,beta-Dihydroxyethyl-TPP+D-Glyceraldehyde3-phosphate+H+ (R06861_C3_in), EC 2.2.1.1, 2.2.1.3
   D-Xylulose 5-phosphate + Thiamin diphosphate => alpha,beta-Dihydroxyethyl-TPP + H+ + D-Glyceraldehyde 3-phosphate  (inlasmic)
   Genes: tktA [spr1841] or tktC [spr1936] or tktN [spr1937]
   KEGG R06861

75. O2+2NADH+2H+=>2H2O+2NAD+ (R00281_C3_in), EC 1.6.99.3
   2 NADH + Oxygen + 2 H+ => 2 H2O + 2 NAD+  (inlasmic)
   Genes: nrd [spr0546] or nox [spr1323]
   KEGG R00281

76. 2-Oxoglutarate+CoA+NAD+=>Succinyl-CoA+CO2+NADH+H+ (R08549_C3_in), EC 1.2.4.2, 1.8.1.4, 2.3.1.61
   2-Oxoglutarate + CoA + NAD+ => NADH + H+ + Succinyl-CoA + CO2  (inlasmic)
   Genes: acoL [spr1048]
   KEGG R08549

77. HCO3-+H+<=>CO2+H2O (R10092_C3_in), EC 4.2.1.1
   H+ + HCO3- <=> H2O + CO2  (inlasmic)
   Genes: spr0026
   KEGG R10092

78. Propanoyl-CoA+Orthophosphate=>Propanoylphosphate+CoA (R00921_C3_in), EC 2.3.1.8
   Orthophosphate + Propanoyl-CoA => CoA + Propanoyl phosphate  (inlasmic)
   Genes: pta [spr1007]
   KEGG R00921

79. N-Acetyl-D-glucosamine6-phosphate+H2O=>D-Glucosamine6-phosphate+Acetate (R02059_C3_in), EC 3.5.1.25
   H2O + N-Acetyl-D-glucosamine 6-phosphate => D-Glucosamine 6-phosphate + Acetate  (inlasmic)
   Genes: nagA [spr1867]
   KEGG R02059

80. Dehydroalanine+H2O<=>Pyruvate+NH3 (R08698_C3_in), EC 4.3.1.17
   H2O + Dehydroalanine <=> NH3 + Pyruvate  (inlasmic)
   Genes: sdaB [spr0095] or sdaA [spr0094]
   KEGG R08698

81. Pyruvate+CoA+NAD+=>Acetyl-CoA+CO2+NADH+H+ (R00209_C3_in), EC 1.2.4.1, 1.8.1.4, 2.3.1.12
   CoA + Pyruvate + NAD+ => NADH + H+ + Acetyl-CoA + CO2  (inlasmic)
   Genes: acoC [spr1049] or acoL [spr1048]
   KEGG R00209

82. Acetyl-CoA+alpha-D-Glucosamine1-phosphate=>CoA+N-Acetyl-alpha-D-glucosamine1-phosphate (R05332_C3_in), EC 2.3.1.157
   Acetyl-CoA + alpha-D-Glucosamine 1-phosphate => CoA + N-Acetyl-alpha-D-glucosamine 1-phosphate  (inlasmic)
   Genes: glmU [spr0891]
   KEGG R05332

83. UTP+N-Acetyl-alpha-D-glucosamine1-phosphate<=>Diphosphate+UDP-N-acetyl-alpha-D-glucosamine (R00416_C3_in), EC 2.7.7.23
   N-Acetyl-alpha-D-glucosamine 1-phosphate + UTP <=> UDP-N-acetyl-alpha-D-glucosamine + Diphosphate  (inlasmic)
   Genes: glmU [spr0891]
   KEGG R00416

84. UDP-N-acetyl-alpha-D-glucosamine<=>UDP-N-acetyl-D-galactosamine (R00418_C3_in), EC 5.1.3.2, 5.1.3.7
   UDP-N-acetyl-alpha-D-glucosamine <=> UDP-N-acetyl-D-galactosamine  (inlasmic)
   Genes: galE [spr1647] or galE [spr1460]
   KEGG R00418

85. L-Lysine=>Cadaverine+CO2 (R00462_C3_in), EC 4.1.1.18
   L-Lysine => Cadaverine + CO2  (inlasmic)
   Genes: cad [spr0816]
   KEGG R00462

86. Adenosine3',5'-bisphosphate+H2O=>AMP+Orthophosphate (R00188_C3_in), EC 3.1.3.7
   H2O + Adenosine 3',5'-bisphosphate => AMP + Orthophosphate  (inlasmic)
   KEGG R00188

87. D-Ribulose5-phosphate+NADPH+H+=>D-Ribitol5-phosphate+NADP+ (R01525_C3_in), EC 1.1.1.137
   D-Ribulose 5-phosphate + H+ + NADPH => NADP+ + D-Ribitol 5-phosphate  (inlasmic)
   Genes: spr1148
   KEGG R01525

88. D-Ribulose5-phosphate+NADH+H+=>D-Ribitol5-phosphate+NAD+ (R01524_C3_in), EC 1.1.1.137
   NADH + D-Ribulose 5-phosphate + H+ => D-Ribitol 5-phosphate + NAD+  (inlasmic)
   Genes: spr1148
   KEGG R01524

Genes: glmM, acyP, nagB, ppaC, spr1796, acoC, acoL, nrd, nox, spr0026, pta, nagA, sdaB, sdaA, glmU, tktA, tktN, tktC, cad, galE, spr1148